Organism: Saccharomyces cerevisiae S288C
Source: YMDB

## Reactions of these enzymes among the pathway's metabolites
1. PA(10:0/12:0) + Hydrogen Ion + Cytidine triphosphate => Pyrophosphate + CDP-DG(10:0/12:0); enzyme: Phosphatidate cytidylyltransferase (CDS1), Phosphatidate cytidylyltransferase, mitochondrial (TAM41)
2. CDP-DG(10:0/12:0) + Glycerol 3-phosphate => PGP(16:0/16:0) + Hydrogen Ion + Cytidine monophosphate; enzyme: CDP-diacylglycerol--glycerol-3-phosphate 3-phosphatidyltransferase (PGS1)
3. PGP(16:0/16:0) + water => phosphate + PG(16:0/16:0); enzyme: Phosphatidylglycerophosphatase GEP4, mitochondrial (GEP4)
4. PG(16:0/16:0) + CDP-DG(16:0/28:1(11Z)) => Cytidine monophosphate + Hydrogen Ion + CL(10:0/12:0/16:0/28:1(11Z)); enzyme: Cardiolipin synthase (CRD1)
5. CL(10:0/12:0/16:0/28:1(11Z)) => 1-MLCL(0:0/10:0/12:0/16:0); enzyme: Cld1p (N1P9W4)
6. 2-MLCL(10:0/12:0/16:0/0:0) => CL(10:0/12:0/16:0/28:1(11Z)); enzyme: Taz1p (N1NWI7)

## Proteins
Probable 1-acyl-sn-glycerol-3-phosphate acyltransferase (SLC1, YDL052C, P33333); Glycerol-3-phosphate O-acyltransferase 1 (GPT1, YBL011W, P32784); Glycerol-3-phosphate O-acyltransferase 2 (GPT2, YKR067W, P36148); Lysophospholipid acyltransferase (ALE1, YOR175C, Q08548); CDP-diacylglycerol--glycerol-3-phosphate 3-phosphatidyltransferase (PGS1, YCL004W, P25578); Phosphatidate cytidylyltransferase (CDS1, YBR029C, P38221); Cardiolipin synthase (CRD1, YDL142C, Q07560); Lipase 5 (TGL5, YOR081C, Q12043); Lipase 4 (TGL4, YKR089C, P36165); Phosphatidylglycerophosphatase GEP4, mitochondrial (GEP4, YHR100C, P38812); Taz1p (N1NWI7); Cld1p (N1P9W4); Mitochondrial distribution and morphology protein 35 (MDM35, YKL053C-A, O60200); Mitochondrial distribution and morphology protein 10 (MDM10, YAL010C, P18409); Maintenance of mitochondrial morphology protein 1 (MMM1, YLL006W, P41800); Mitochondrial distribution and morphology protein 34 (MDM34, YGL219C, P53083); Phosphatidate cytidylyltransferase, mitochondrial (TAM41, YGR046W, P53230); Protein UPS1, mitochondrial (UPS1, YLR193C, Q05776); Lysophosphatidic acid:oleoyl-CoA acyltransferase 1 (LOA1, YPR139C, Q06508); Mitochondrial distribution and morphology protein 12 (MDM12, YOL009C, Q92328)

## Metabolites
Coenzyme A; Glycerol 3-phosphate; Pyrophosphate; LPA(16:0/0:0); Cytidine triphosphate; Palmityl-CoA; Dihydroxyacetone phosphate; Cytidine monophosphate; NADPH; NADP; hexadec-2-enoyl-CoA; palmitoyl-CoA; hydron; water; phosphate; PA(16:0/16:1(9Z)); CL(10:0/12:0/16:0/28:1(11Z)); 1-MLCL(0:0/10:0/12:0/16:0); 2-MLCL(10:0/12:0/16:0/0:0); CDP-DG(10:0/12:0); CDP-DG(16:0/28:1(11Z)); PA(10:0/12:0); PGP(16:0/16:0); PG(16:0/16:0); Glycerone phosphate

Pathway: Cardiolipin Biosynthesis CL(10:0/12:0/16:0/28:1(11Z)) (PW003818)